Generated by homology with MetaCyc database (JunGeng/Microbiota-D3): dTDP-4-O-demethyl-beta-L-noviose biosynthesis
Organism: Pseudocoprococcus catus
3 reactions and 3 genes.

reaction | equation | compartment | EC | gene rule | PMID
glucose-1-phosphate thymidylyltransferase;dTDP-glucose pyrophosphorylase | alpha-D-glucopyranose 1-phosphate + H+ + dTTP → dTDP-alpha-D-glucose + diphosphate | system | 2.7.7.24 | WP_117527526.1 | -
dTDP-glucose 4,6-dehydratase;dTDP-D-glucose 4,6-dehydratase;dTDP-glucose-4,6-dehydratase | dTDP-alpha-D-glucose → dTDP-4-dehydro-6-deoxy-alpha-D-glucopyranose + H2O | system | 4.2.1.46 | WP_117528986.1 | -
dTDP-4-dehydro-6-deoxy-alpha-D-glucose 3,5-epimerase;dTDP-4-dehydrorhamnose 3,5-epimerase;dTDP-4-keto-6-deoxyglucose 3,5-epimerase;dTDP-4-dehydro-6-deoxy-glucose-3,5-epimerase;dTDP-alpha-L-rhamnose synthase | dTDP-4-dehydro-6-deoxy-alpha-D-glucopyranose → dTDP-4-dehydro-beta-L-rhamnose | system | 5.1.3.13 | WP_117528984.1 | -

Genes: WP_117527526.1, WP_117528986.1, WP_117528984.1